One subsystem of workspaceWorkingMsiModel25Aug (franciscozorrilla/Chalmers-iGEM2018), a genome-scale metabolic model of an organism or community that the file does not name: 3 reactions.

- m02039c + m02555c + m02630c + m02805c => m00624c + m02040c + m02554c. HMR_1531 (EC 1.14.13.15), no gene assigned.
- m02039c + m02555c + m03158c => m01449c + m02554c. HMR_1570 (EC 1.3.1.72), no gene assigned.
- m02131c => m01253c + m01261c. HMR_1577 (EC 4.1.3.4), no gene assigned.

Subsystem: Cholesterol metabolism